Cardiolipin Biosynthesis CL(15:0/i-15:0/i-18:0/i-24:0) (SMP0301088)

Organism: Mus musculus
Category: Metabolite Pathway / Metabolic

Summary
Cardiolipin (CL) is an important component of the inner mitochondrial membrane where it constitutes about 20% of the total lipid composition. It is essential for the optimal function of numerous enzymes that are involved in mitochondrial energy metabolism (Wikipedia). Cardiolipin biosynthesis occurs mainly in the mitochondria, but there also exists an alternative synthesis route for CDP-diacylglycerol that takes place in the endoplasmic reticulum. This second route may supplement this pathway. All membrane-localized enzymes are coloured dark green in the image. First, dihydroxyacetone phosphate (or glycerone phosphate) from glycolysis is used by the cytosolic enzyme glycerol-3-phosphate dehydrogenase [NAD(+)] to synthesize sn-glycerol 3-phosphate. Second, the mitochondrial outer membrane enzyme glycerol-3-phosphate acyltransferase esterifies an acyl-group to the sn-1 position of sn-glycerol 3-phosphate to form 1-acyl-sn-glycerol 3-phosphate (lysophosphatidic acid or LPA). Third, the enzyme 1-acyl-sn-glycerol-3-phosphate acyltransferase converts LPA into phosphatidic acid (PA or 1,2-diacyl-sn-glycerol 3-phosphate) by esterifying an acyl-group to the sn-2 position of the glycerol backbone. PA is then transferred to the inner mitochondrial membrane to continue cardiolipin synthesis. Fourth, magnesium-dependent phosphatidate cytidylyltransferase catalyzes the conversion of PA into CDP-diacylglycerol. Fifth, CDP-diacylglycerol--glycerol-3-phosphate 3-phosphatidyltransferase synthesizes phosphatidylglycerophosphate (PGP). Sixth, phosphatidylglycerophosphatase and protein-tyrosine phosphatase dephosphorylates PGP to form phosphatidylglycerol (PG). Last, cardiolipin synthase catalyzes the synthesis of cardiolipin by transferring a phosphatidyl group from a second CDP-diacylglycerol to PG. It requires a divalent metal cation cofactor.

Proteins
Glycerol-3-phosphate dehydrogenase [NAD(+)], cytoplasmic (Gpd1, P13707); Glycerol-3-phosphate dehydrogenase [NAD(+)], cytoplasmic (Gpd1, Q5DTS5); 1-Acyl-sn-glycerol-3-phosphate acyltransferase epsilon (Agpat5, Q9D1E8); 1-acyl-sn-glycerol-3-phosphate acyltransferase epsilon (Agpat5, Q8CGN6); Phosphatidate cytidylyltransferase 2 (Cds2, Q99L43); Phosphatidate cytidylyltransferase 2 (Cds2, Q6NSU1); CDP-diacylglycerol--glycerol-3-phosphate 3-phosphatidyltransferase, mitochondrial (Pgs1, Q8BHF7); CDP-diacylglycerol--glycerol-3-phosphate 3-phosphatidyltransferase, mitochondrial (Pgs1, Q8R4R7); Phosphatidylglycerophosphatase and protein-tyrosine phosphatase 1 (Ptpmt1, Q66GT5); Phosphatidylglycerophosphatase and protein-tyrosine phosphatase 1 (Ptpmt1, Q9D622); Glycerol-3-phosphate acyltransferase; Cardiolipin synthase

Genes in the diagram
Gpam, Crls1

Metabolites
CDP-DG(15:0/15:0); Coenzyme A; Cytidine monophosphate; Cytidine triphosphate; Dihydroxyacetone phosphate; Glycerol 3-phosphate; Hydrogen Ion; LysoPA(15:0/0:0); NAD; NADH; Oleoyl-CoA; PA(15:0/15:0); PG(16:0/16:0); PGP(15:0/15:0); Phosphate; Pyrophosphate; Tetradecanoyl-CoA ; Water

Reactions among these elements
1. Dihydroxyacetone phosphate + NADH => Glycerol 3-phosphate + NAD; enzyme: Glycerol-3-phosphate dehydrogenase [NAD(+)], cytoplasmic (Gpd1)
2. CDP-DG(15:0/15:0) + Glycerol 3-phosphate => PGP(15:0/15:0) + Cytidine monophosphate; enzyme: CDP-diacylglycerol--glycerol-3-phosphate 3-phosphatidyltransferase, mitochondrial

References
PMID 3027100, PMID 3755721, PMID 3015943, PMID 1721057, PMID 16682971, PMID 16141072